. (ModelSEED/MicrobiomeNotebooks): archaetidylserine and archaetidylethanolamine biosynthesis
Organism: Mediterraneibacter gnavus ATCC 29149
4 reactions.
The model file names no subsystems; reactions are grouped by the subsystem or pathway that their identifiers have in BiGG, VMH, KEGG or MetaCyc, so a group may be only a fragment of its pathway.

1. rxn44084_c0, EC 2.7.7.67
   (2S)-2,3-bis{[(3R,7R,11R)-3,7,11,15-tetramethylhexadecyl]oxy}propyl phosphate + CTP -> 5'-O-[({[(2S)-2,3-bis{[(3R,7R,11R)-3,7,11,15-tetramethylhexadecyl]oxy}propoxy]phosphinato}oxy)phosphinato]cytidine + PPi  (cytosol)

2. rxn41413_c0, EC 2.7.8.38
   L-Serine + 5'-O-[({[(2S)-2,3-bis{[(3R,7R,11R)-3,7,11,15-tetramethylhexadecyl]oxy}propoxy]phosphinato}oxy)phosphinato]cytidine -> CMP + H+ + (2S,8S,13R,17R,21R)-2-azaniumyl-13,17,21,25-tetramethyl-5-oxido-8-{[(3R,7R,11R)-3,7,11,15-tetramethylhexadecyl]oxy}-4,6,10-trioxa-5-phosphahexacosan-1-oate 5-oxide  (cytosol)

3. rxn45998_c0
   H+ + (2S,8S,13R,17R,21R)-2-azaniumyl-13,17,21,25-tetramethyl-5-oxido-8-{[(3R,7R,11R)-3,7,11,15-tetramethylhexadecyl]oxy}-4,6,10-trioxa-5-phosphahexacosan-1-oate 5-oxide -> CO2 + 2,3-O-phytanyl-sn-glycero-1-phosphoethanolamine  (cytosol)

4. archaetidylserine decarboxylase
   H+ + (2S,8S,12E,16E,20E)-2-azaniumyl-13,17,21,25-tetramethyl-5-oxido-8-{[(2E,6E,10E)-3,7,11,15-tetramethylhexadeca-2,6,10,14-tetraen-1-yl]oxy}-4,6,10-trioxa-5-phosphahexacosa-12,16,20,24-tetraen-1-oate 5-oxide -> CO2 + 2,3-bis-O-geranylgeranyl-sn-glycero-1-phosphoethanolamine  (cytosol)